1262875.0 (lanl/friendlyNets): Porphyrin and chlorophyll metabolism
Organism: Eggerthella sp. CAG:209
17 reactions and 2 genes.
The model file names no subsystems; reactions are grouped by the subsystem or pathway that their identifiers have in BiGG, VMH, KEGG or MetaCyc, so a group may be only a fragment of its pathway.

- Protoporphyrin + Fe2+ <-> Heme + 2 H+ in the cytosol. protoheme ferro-lyase (protoporphyrin-forming) (EC 4.99.1.1), encoded by CDB34222.1.
- ATP + H+ + Cobinamide -> Triphosphate + Adenosyl cobinamide in the cytosol. ATP:cobinamide Cobeta-adenosyltransferase (EC 2.5.1.17), no gene assigned.
- Adenosyl cobinamide + GTP -> GDP + H+ + Adenosyl cobinamide phosphate in the cytosol. rxn04413 (EC 2.7.1.156), no gene assigned.
- Adenosyl cobinamide phosphate + GTP -> Adenosylcobinamide-GDP + PPi + H+ in the cytosol. Adenosyl cobinamide phosphate guanyltransferase (EC 2.7.7.62), no gene assigned.
- alpha-Ribazole + Adenosylcobinamide-GDP -> H+ + GMP + Calomide in the cytosol. Adenosylcobalamin 5'-phosphate synthase (EC 2.7.8.26), no gene assigned.
- Nicotinate ribonucleotide + Dimethylbenzimidazole -> H+ + Niacin + alpha-Ribazole 5'-phosphate in the cytosol. Nicotinate-nucleotide:dimethylbenzimidazole phospho-D-ribosyltransferase (EC 2.4.2.21), no gene assigned.
- alpha-Ribazole 5'-phosphate + H2O -> alpha-Ribazole + Phosphate in the cytosol. alpha-ribazole 5-phosphate phosphatase (EC 3.1.3.73), no gene assigned.
- NAD + 7(1)-Hydroxychlorophyll a -> NADH + H+ + Chlorophyll b in the cytosol. 7(1)-hydroxychlorophyll-a:NAD+ oxidoreductase (EC 1.1.1.294), no gene assigned.
- tRNA-Glu + ATP + L-Glutamate -> L-Glutamyl-tRNA-Glu + PPi + AMP + H+ in the cytosol. L-Glutamate:tRNA(Glu) ligase (AMP-forming) (EC 6.1.1.17, 6.1.1.24), encoded by CDB33337.1 or CDB33337.1.
- NADPH + H+ + L-Glutamyl-tRNA-Glu -> NADP + L-Glutamate1-semialdehyde + tRNA-Glu in the cytosol. L-glutamate-semialdehyde: NADP+ oxidoreductase(L-glutamyl-tRNA(Glu)-forming) (EC 1.2.1.70), no gene assigned.
- L-Glutamate1-semialdehyde -> 5-Aminolevulinate in the cytosol. (S)-4-Amino-5-oxopentanoate 4,5-aminomutase (EC 5.4.3.8), no gene assigned.
- 2 5-Aminolevulinate -> 2 H2O + H+ + Porphobilinogen in the cytosol. 5-aminolevulinate hydro-lyase (adding 5-aminolevulinate and cyclizing; porphobilinogen-forming) (EC 4.2.1.24), no gene assigned.
- 4 Porphobilinogen + H2O -> Hydroxymethylbilane + 4 NH3 in the cytosol. porphobilinogen:(4-[2-carboxyethyl]-3-[carboxymethyl]pyrrol-2-yl)methyltransferase (hydrolysing) (EC 2.5.1.61, 4.3.1.8), no gene assigned.
- Hydroxymethylbilane -> UroporphyrinogenIII + H2O in the cytosol. Hydroxymethylbilane hydro-lyase(cyclizing) (EC 4.2.1.75), no gene assigned.
- 2 S-Adenosyl-L-methionine + UroporphyrinogenIII -> 2 S-Adenosyl-homocysteine + H+ + Precorrin 2 in the cytosol. S-Adenosyl-L-methionine:uroporphyrin-III C-methyltransferase (EC 2.1.1.107), no gene assigned.
- Precorrin 2 + NAD -> Sirohydrochlorin + NADH + 2 H+ in the cytosol. S-Adenosyl-L-methionine:uroporphyrin-III C-methyltransferase (EC 1.3.1.76), no gene assigned.
- Sirohydrochlorin + Fe2+ -> 2 H+ + Siroheme in the cytosol. S-Adenosyl-L-methionine:uroporphyrin-III C-methyltransferase (EC 4.99.1.4), no gene assigned.

Genes: CDB33337.1, CDB34222.1